One subsystem of AGORA2 Salmonella enterica subsp enterica serovar Heidelberg str CFSAN00325, a genome-scale metabolic model of Salmonella enterica subsp enterica serovar Heidelberg str CFSAN00325, version 2.01: 21 reactions and 14 genes.

1. Amylomaltase (maltotriose), EC 2.4.1.25
   Maltose + maltotriose → D-glucose + Maltotetraose  (cytosol)
   Genes: CFSAN00325_RS34975

2. beta-glucosidase (methyl-alpha-D-glucoside), EC 3.2.1.21
   H2O + alpha-Methyl-D-glucoside ⇌ D-glucose + methanol  (cytosol)
   Genes: CFSAN00325_RS27125

3. beta-glucosidase, EC 3.2.1.21
   H2O + beta-Methylglucoside ⇌ D-glucose + methanol  (cytosol)
   Genes: CFSAN00325_RS27125

4. Amylomaltase (maltotetraose), EC 2.4.1.25
   Maltose + Maltotetraose → D-glucose + maltopentaose  (cytosol)
   Genes: CFSAN00325_RS34975

5. Amylomaltase (maltopentaose), EC 2.4.1.25
   Maltose + maltopentaose → D-glucose + Maltohexaose  (cytosol)
   Genes: CFSAN00325_RS34975

6. Amylomaltase (maltohexaose), EC 2.4.1.25
   Maltose + Maltohexaose → D-glucose + maltoheptaose  (cytosol)
   Genes: CFSAN00325_RS34975

7. Maltodextrin phosphorylase (maltoheptaose), EC 2.4.1.1
   maltoheptaose + phosphate ⇌ D-Glucose 1-phosphate + Maltohexaose  (cytosol)
   Genes: CFSAN00325_RS34970

8. Glucose-1-phosphate cytidylyltransferase (EC 2.7.7.33)
   CTP + D-Glucose 1-phosphate + H+ ⇌ CDPglucose + Diphosphate  (cytosol)
   Genes: CFSAN00325_RS30800

9. Maltodextrin phosphorylase (maltopentaose), EC 2.4.1.1
   maltopentaose + phosphate ⇌ D-Glucose 1-phosphate + Maltotetraose  (cytosol)
   Genes: CFSAN00325_RS34970

10. Maltodextrin phosphorylase (maltohexaose), EC 2.4.1.1
   Maltohexaose + phosphate ⇌ D-Glucose 1-phosphate + maltopentaose  (cytosol)
   Genes: CFSAN00325_RS34970

11. 1,4-beta-D-Glucan glucohydrolase, EC 3.2.1.21
   cellobiose + H2O → 2 D-glucose  (cytosol)
   Genes: CFSAN00325_RS27125

12. glycogen synthase (ADPGlc), EC 2.4.1.21
   ADP alpha-D-glucoside(2-) → ADP + Glycogen + H+  (cytosol)
   Genes: CFSAN00325_RS34870

13. glycogen phosphorylase
   Glycogen + phosphate → D-Glucose 1-phosphate  (cytosol)
   Genes: CFSAN00325_RS34970 or CFSAN00325_RS34875

14. Alpha-Glucosidase, EC 3.2.1.20
   H2O + Maltose → 2 D-glucose  (cytosol)
   Genes: CFSAN00325_RS45330

15. maltose-6-phosphate hydrolase, EC 3.2.1.122
   H2O + Maltose 6-phosphate → D-Glucose 6-phosphate + D-glucose  (cytosol)

16. alpha,alpha-trehalose-phosphate synthase (UDP-forming), EC 2.4.1.15
   D-Glucose 6-phosphate + UDPglucose → H+ + alpha,alpha-Trehalose 6-phosphate + UDP  (cytosol)
   Genes: CFSAN00325_RS31610

17. trehalose-6-phosphate hydrolase, EC 3.2.1.93
   H2O + alpha,alpha-Trehalose 6-phosphate → D-Glucose 6-phosphate + D-glucose  (cytosol)
   Genes: CFSAN00325_RS40075

18. trehalose-phosphatase, EC 3.1.3.12
   H2O + alpha,alpha-Trehalose 6-phosphate → phosphate + Trehalose  (cytosol)
   Genes: CFSAN00325_RS31605

19. Alpha, Alpha-Trehalase, EC 3.2.1.28
   H2O + Trehalose → 2 D-glucose  (cytosol)
   Genes: CFSAN00325_RS32230 or CFSAN00325_RS34545

20. maltose O-acetyltransferase, EC 2.3.1.79
   Acetyl-CoA + Maltose ⇌ Acetyl-maltose + CoA  (cytosol)
   Genes: CFSAN00325_RS44985

21. UDPglucose Pyrophosphohydrolase, EC 3.6.1.45, 3.6.1.8, 3.6.1.9
   H2O + UDPglucose → D-Glucose 1-phosphate + 2 H+ + UMP  (cytosol)
   Genes: CFSAN00325_RS44870

Subsystem: Starch and sucrose metabolism